One subsystem of AGORA2 Staphylococcus aureus subsp aureus CIG1267, a genome-scale metabolic model of Staphylococcus aureus subsp aureus CIG1267, version 2.01: 22 reactions and 23 genes.

reaction | equation | compartment | EC | gene rule | PMID
aconitase (half-reaction A, Citrate hydro-lyase) | Citrate ⇌ cis-Aconitate + H2O | cytosol | 4.2.1.3 | DH62_RS13460 and unknown gene | -
aconitase (half-reaction B, Isocitrate hydro-lyase) | cis-Aconitate + H2O ⇌ Isocitrate | cytosol | 4.2.1.3 | DH62_RS13460 and unknown gene | -
isocitrate dehydrogenase NAD irreversible | Isocitrate + NAD+ → 2-Oxoglutarate + CO2 + NADH | cytosol | - | - | -
2-oxoglutarate synthase (rev) | CO2 + Reduced ferredoxin + Succinyl-CoA ⇌ 2-Oxoglutarate + CoA + Oxidized ferredoxin + H+ | cytosol | 1.2.7.3 | DH62_RS12985 or DH62_RS12990 | -
2-oxoglutarate dehydrogenase | 2-Oxoglutarate + H+ + Thiamine diphosphate → 3-Carboxy-1-hydroxypropyl-ThPP + CO2 | cytosol | 1.2.4.2 | 931452.3.1929_12.peg or 931452.3.1930_11.peg | -
3-Carboxy-1-hydroxypropyl-ThPP:lipoamide | 3-Carboxy-1-hydroxypropyl-ThPP + lipoamide ⇌ S-Succinyldihydrolipoamide + Thiamine diphosphate | cytosol | 1.2.4.2 | 931452.3.1929_12.peg or 931452.3.1930_11.peg | -
Isocitrate Dehydrogenase (NADP) | Isocitrate + NADP+ → 2-Oxoglutarate + CO2 + NADPH | cytosol | 1.1.1.42 | 931452.3.2280_7.peg | -
Oxaloacetate synthase, reversible | Citrate + CoA + H+ ⇌ Acetyl-CoA + H2O + Oxaloacetate | cytosol | 2.3.3.1, 2.3.3.3, 4.1.3.7 | 931452.3.2281.peg | -
Malate Dehydrogenase | L-malate + NAD+ ⇌ H+ + NADH + Oxaloacetate | cytosol | 1.1.1.299, 1.1.1.37 | 931452.3.428_38.peg or 931452.3.783_38.peg | -
phosphoenolpyruvate carboxykinase | ATP + Oxaloacetate → ADP + CO2 + Phosphoenolpyruvate | cytosol | 4.1.1.49 | 931452.3.2377_20.peg | -
succinate dehyrdogenase | FADH2 + Ubiquinone-8 ⇌ FAD + Ubiquinol-8 | cytosol | 1.3.99.1 | (DH62_RS12250 and DH62_RS12255) or DH62_RS12245 | -
fumarate reductase | Fumarate + Ubiquinol-8 → Ubiquinone-8 + Succinate | cytosol | 1.3.99.1 | - | -
succinate dehydrogenase | FAD + Succinate ⇌ FADH2 + Fumarate | cytosol | 1.3.5.2 | DH62_RS12250 and DH62_RS12245 and DH62_RS12255 | -
Fumarase | Fumarate + H2O ⇌ L-malate | cytosol | 4.2.1.2 | 931452.3.2445_36.peg | -
(S)-Malate:FAD oxidoreductase, irreversible | FAD + L-malate → FADH2 + Oxaloacetate | cytosol | - | DH62_RS04925 or DH62_RS06150 | -
Malate dehydrogenase (ubiquinone 8 as acceptor) | L-malate + Ubiquinone-8 → Oxaloacetate + Ubiquinol-8 | cytosol | 1.1.5.4 | 931452.3.202_40.peg | -
Malate dehydrogenase (menaquinone 8 as acceptor) | L-malate + Menaquinone 8 → Menaquinol 8 + Oxaloacetate | cytosol | 1.1.5.4 | 931452.3.202_40.peg | -
malic enzyme (NAD) | L-malate + NAD+ → CO2 + NADH + Pyruvate | cytosol | 1.1.1.38 | DH62_RS10695 | -
succinate dehydrogenase (irreversible) | Ubiquinone-8 + Succinate → Fumarate + Ubiquinol-8 | cytosol | 1.3.5.2 | 931452.3.1626_32.peg or 931452.3.1627_27.peg or 931452.3.1628_28.peg | -
succinate dehydrogenase (irreversible) (menaquinone8) | Menaquinone 8 + Succinate → Fumarate + Menaquinol 8 | cytosol | - | 931452.3.1626_32.peg or 931452.3.1627_27.peg or 931452.3.1628_28.peg | -
succinyl-CoA synthetase (ADP-forming) | ATP + CoA + Succinate ⇌ ADP + phosphate + Succinyl-CoA | cytosol | 6.2.1.5 | 931452.3.1726_21.peg or 931452.3.1727_20.peg | -
succinyl-CoA:enzyme N6-(dihydrolipoyl)lysine S-succinyltransferase, irreversible | dihydrolipoamide + Succinyl-CoA → S-Succinyldihydrolipoamide + CoA | cytosol | - | 931452.3.1929_12.peg or 931452.3.1930_11.peg | -

Subsystem: Citric acid cycle